Cardiolipin Biosynthesis CL(a-13:0/i-20:0/a-21:0/i-18:0)[rac] (SMP0526760)

Organism: Mus musculus
Category: Metabolite Pathway / Metabolic

Summary
Cardiolipin (CL) is an important component of the inner mitochondrial membrane where it constitutes about 20% of the total lipid composition. It is essential for the optimal function of numerous enzymes that are involved in mitochondrial energy metabolism (Wikipedia). Cardiolipin biosynthesis occurs mainly in the mitochondria, but there also exists an alternative synthesis route for CDP-diacylglycerol that takes place in the endoplasmic reticulum. This second route may supplement this pathway. All membrane-localized enzymes are coloured dark green in the image. First, dihydroxyacetone phosphate (or glycerone phosphate) from glycolysis is used by the cytosolic enzyme glycerol-3-phosphate dehydrogenase [NAD(+)] to synthesize sn-glycerol 3-phosphate. Second, the mitochondrial outer membrane enzyme glycerol-3-phosphate acyltransferase esterifies an acyl-group to the sn-1 position of sn-glycerol 3-phosphate to form 1-acyl-sn-glycerol 3-phosphate (lysophosphatidic acid or LPA). Third, the enzyme 1-acyl-sn-glycerol-3-phosphate acyltransferase converts LPA into phosphatidic acid (PA or 1,2-diacyl-sn-glycerol 3-phosphate) by esterifying an acyl-group to the sn-2 position of the glycerol backbone. PA is then transferred to the inner mitochondrial membrane to continue cardiolipin synthesis. Fourth, magnesium-dependent phosphatidate cytidylyltransferase catalyzes the conversion of PA into CDP-diacylglycerol. Fifth, CDP-diacylglycerol--glycerol-3-phosphate 3-phosphatidyltransferase synthesizes phosphatidylglycerophosphate (PGP). Sixth, phosphatidylglycerophosphatase and protein-tyrosine phosphatase dephosphorylates PGP to form phosphatidylglycerol (PG). Last, cardiolipin synthase catalyzes the synthesis of cardiolipin by transferring a phosphatidyl group from a second CDP-diacylglycerol to PG. It requires a divalent metal cation cofactor.

Reactions among these elements
1. Dihydroxyacetone phosphate + NADH => Glycerol 3-phosphate + NAD; catalysed by Glycerol-3-phosphate dehydrogenase [NAD(+)], cytoplasmic (Gpd1)
2. Anteisotridecanoyl-CoA + Glycerol 3-phosphate => Coenzyme A + LysoPA(a-13:0/0:0); catalysed by Glycerol-3-phosphate acyltransferase
3. LysoPA(a-13:0/0:0) + Isoeicosanoyl-CoA => PA(a-13:0/i-20:0) + Coenzyme A; catalysed by 1-Acyl-sn-glycerol-3-phosphate acyltransferase epsilon
4. Cytidine triphosphate + PA(a-13:0/i-20:0) => Pyrophosphate + CDP-DG(a-13:0/i-20:0); catalysed by Phosphatidate cytidylyltransferase 2
5. CDP-DG(a-13:0/i-20:0) + Glycerol 3-phosphate => PGP(a-13:0/i-20:0) + Cytidine monophosphate; catalysed by CDP-diacylglycerol--glycerol-3-phosphate 3-phosphatidyltransferase, mitochondrial

Proteins
Glycerol-3-phosphate dehydrogenase [NAD(+)], cytoplasmic (Gpd1, P13707); Glycerol-3-phosphate dehydrogenase [NAD(+)], cytoplasmic (Gpd1, Q5DTS5); 1-Acyl-sn-glycerol-3-phosphate acyltransferase epsilon (Agpat5, Q9D1E8); 1-acyl-sn-glycerol-3-phosphate acyltransferase epsilon (Agpat5, Q8CGN6); Phosphatidate cytidylyltransferase 2 (Cds2, Q99L43); Phosphatidate cytidylyltransferase 2 (Cds2, Q6NSU1); CDP-diacylglycerol--glycerol-3-phosphate 3-phosphatidyltransferase, mitochondrial (Pgs1, Q8BHF7); CDP-diacylglycerol--glycerol-3-phosphate 3-phosphatidyltransferase, mitochondrial (Pgs1, Q8R4R7); Phosphatidylglycerophosphatase and protein-tyrosine phosphatase 1 (Ptpmt1, Q66GT5); Phosphatidylglycerophosphatase and protein-tyrosine phosphatase 1 (Ptpmt1, Q9D622); Glycerol-3-phosphate acyltransferase; Cardiolipin synthase

Genes in the diagram
Gpam, Crls1

Metabolites
Anteisotridecanoyl-CoA; CDP-DG(a-13:0/i-20:0); CDP-DG(a-21:0/i-18:0); Coenzyme A; Cytidine monophosphate; Cytidine triphosphate; Dihydroxyacetone phosphate; Glycerol 3-phosphate; Hydrogen Ion; Isoeicosanoyl-CoA; LysoPA(a-13:0/0:0); NAD; NADH; PA(a-13:0/i-20:0); PG(16:0/16:0); PGP(a-13:0/i-20:0); Phosphate; Pyrophosphate; Water

References
PMID 3027100, PMID 3755721, PMID 3015943, PMID 1721057, PMID 16682971, PMID 16141072